A KEGG organism pathway
Organism: Vibrio anguillarum 775 (Prokaryotes > Bacteria > other Gammaproteobacteria > Vibrio)
Genes are placed on KEGG's reference pathway by orthology. The organism may not use every step.

Reaction sequence 1
1) Ascorbate => L-Ascorbate 6-phosphate. Protein N(pi)-phospho-L-histidine + Ascorbate <=> Protein histidine + L-Ascorbate 6-phosphate (R07671, EC 2.7.1.194). Catalysed by ascorbate PTS system EIIA or EIIAB component: VAA_02885; ascorbate PTS system EIIB component: VAA_02886.
2) L-Ascorbate 6-phosphate => 3-Dehydro-L-gulonate 6-phosphate. L-Ascorbate 6-phosphate + H2O <=> 3-Dehydro-L-gulonate 6-phosphate (R07677, EC 3.1.1.-). Catalysed by L-ascorbate 6-phosphate lactonase: VAA_02889.
3) 3-Dehydro-L-gulonate 6-phosphate => L-Xylulose 5-phosphate. 3-Dehydro-L-gulonate 6-phosphate + H+ <=> L-Xylulose 5-phosphate + CO2 (R07125, EC 4.1.1.85). Catalysed by 3-dehydro-L-gulonate-6-phosphate decarboxylase: VAA_02882.
4) L-Xylulose 5-phosphate => L-Ribulose 5-phosphate. L-Ribulose 5-phosphate <=> L-Xylulose 5-phosphate (R03244, EC 5.1.3.22). Catalysed by L-ribulose-5-phosphate 3-epimerase: VAA_02881.
5) L-Ribulose 5-phosphate <=> D-Xylulose 5-phosphate (R05850, EC 5.1.3.4). Catalysed by L-ribulose-5-phosphate 4-epimerase: VAA_02884, VAA_00564.

Reaction sequence 2
1) UDP-glucose => UDP-glucuronate. UDP-glucose + H2O + 2 NAD+ <=> UDP-glucuronate + 2 NADH + 2 H+ (R00286, EC 1.1.1.22). Catalysed by UDPglucose 6-dehydrogenase: VAA_02522, VAA_01127.
2) UDP-glucuronate <=> UDP-D-galacturonate (R01385, EC 5.1.3.6). Catalysed by UDP-glucuronate 4-epimerase: VAA_02521.

This pathway is Ascorbate and aldarate metabolism - Vibrio anguillarum 775.
KEGG pathway van00053
Class: Metabolism > Carbohydrate metabolism

Modules complete in this genome
* Ascorbate degradation, ascorbate => D-xylulose-5P (M00550)
* UDP-GlcA/GalA biosynthesis, UDP-Glc => UDP-GlcA => UDP-GalA (M00999)
